# De Novo Triacylglycerol Biosynthesis TG(10:0/10:0/i-20:0) (SMP0108554, PW109596)

Organism: Bos taurus
Category: Metabolite Pathway / Metabolic
Propagated by homology from SMP0031714

## Description
A triglyceride (TG, triacylglycerol, TAG, or triacylglyceride) is an ester derived from glycerol and three fatty acids. Triglycerides are the main constituents of body fat in humans and other animals, as well as vegetable fat. They are also present in the blood to enable the bidirectional transference of adipose fat and blood glucose from the liver, and are a major component of human skin oils (Wikipedia). De novo biosynthesis of triglycerides is also known as the phosphatidic acid pathway, and it is mainly associated with the liver and adipose tissue. All membrane-localized enzymes are coloured dark green in the image. First, dihydroxyacetone phosphate (or glycerone phosphate) from glycolysis is used by the cytosolic enzyme glycerol-3-phosphate dehydrogenase [NAD(+)] to synthesize sn-glycerol 3-phosphate. Second, the mitochondrial outer membrane enzyme glycerol-3-phosphate acyltransferase esterifies an acyl-group to the sn-1 position of sn-glycerol 3-phosphate to form 1-acyl-sn-glycerol 3-phosphate (lysophosphatidic acid or LPA). The next three steps are localized to the endoplasmic reticulum membrane. The enzyme 1-acyl-sn-glycerol-3-phosphate acyltransferase converts LPA into phosphatidic acid (1,2-diacyl-sn-glycerol 3-phosphate) by esterifying an acyl-group to the sn-2 position of the glycerol backbone. Next, magnesium-dependent phosphatidate phosphatase catalyzes the conversion of phosphatidic acid into diacylglycerol. Last, the enzyme diacylglycerol O-acyltransferase synthesizes triacylglycerol from diacylglycerol and a fatty acyl-CoA.

## Proteins
Glycerol-3-phosphate dehydrogenase [NAD(+)], cytoplasmic (GPD1, Q5EA88); Dihydroxyacetone phosphate acyltransferase (GNPAT, A4IF87); Lipin 1 (LPIN1, E1BPE8); Diacylglycerol O-acyltransferase 1 (DGAT1, Q8MK44); 1-acyl-sn-glycerol-3-phosphate acyltransferase alpha (AGPAT1, Q95JH2)

## Metabolites
Coenzyme A; DG(10:0/10:0/0:0); Decanoyl-CoA; Dihydroxyacetone phosphate; Glycerol 3-phosphate; Hydrogen Ion; Isoeicosanoyl-CoA; LPA(10:0/0:0); NAD; NADH; PA(10:0/10:0); Phosphate; TG(10:0/10:0/i-20:0); Water

## Reactions and transport
1. NADH + Dihydroxyacetone phosphate + Hydrogen Ion => NAD + Glycerol 3-phosphate; catalyst: Glycerol-3-phosphate dehydrogenase [NAD(+)], cytoplasmic (GPD1)
2. Decanoyl-CoA + Glycerol 3-phosphate => Coenzyme A + LPA(10:0/0:0); catalyst: Dihydroxyacetone phosphate acyltransferase (GNPAT)
3. Transport: LPA(10:0/0:0) [Mitochondrial Outer Membrane] => LPA(10:0/0:0) [Endoplasmic Reticulum Membrane]
4. LPA(10:0/0:0) + Decanoyl-CoA => Coenzyme A + PA(10:0/10:0); catalyst: 1-acyl-sn-glycerol-3-phosphate acyltransferase alpha (AGPAT1)
5. Water + PA(10:0/10:0) => DG(10:0/10:0/0:0) + Phosphate; catalyst: Lipin 1 (LPIN1)
6. DG(10:0/10:0/0:0) + Isoeicosanoyl-CoA => Coenzyme A + TG(10:0/10:0/i-20:0); catalyst: Diacylglycerol O-acyltransferase 1 (DGAT1)

## Linked pathways
Glycolysis via Dihydroxyacetone phosphate

## References
PMID 8944226, PMID 16305752, PMID 11860120, PMID 19393038, PMID 11827942, PMID 12077321